Biosynthesis of various antibiotics - Erwinia amylovora CFBP1430
KEGG pathway eam00998
Organism: Erwinia amylovora CFBP1430 (Prokaryotes > Bacteria > Enterobacteria > Erwinia)
Projected from a reference pathway through KEGG orthologs, so not all of it need apply to this organism.
Class: Metabolism > Biosynthesis of other secondary metabolites

Kanosamine biosynthesis, glucose-6P => kanosamine (module M00877, complete in this genome):
1. D-Glucose 6-phosphate => 3-Dehydro-D-glucose 6-phosphate. D-Glucose 6-phosphate + NAD+ <=> 3-Dehydro-D-glucose 6-phosphate + NADH + H+ (R10519, EC 1.1.1.361). Catalysed by glucose-6-phosphate 3-dehydrogenase: yhjJ1 (EAMY_0625).
2. 3-Dehydro-D-glucose 6-phosphate => Kanosamine 6-phosphate. Kanosamine 6-phosphate + 2-Oxoglutarate <=> 3-Dehydro-D-glucose 6-phosphate + L-Glutamate (R10698, EC 2.6.1.104). Catalysed by 3-dehydro-glucose-6-phosphate---glutamate transaminase: yhjL (EAMY_0627).
3. Kanosamine 6-phosphate => Kanosamine. Kanosamine 6-phosphate + H2O <=> Kanosamine + Orthophosphate (R10547, EC 3.1.3.92). Catalysed by kanosamine-6-phosphate phosphatase: yhjK1 (EAMY_0626).

Further reactions:
- Anthraniloyl-CoA => 2-Methylquinolin-4-ol. Anthraniloyl-CoA + 2 Malonyl-CoA <=> 2-Methylquinolin-4-ol + 3 CO2 + 3 CoA (R12049, EC 2.3.1.-). Catalysed by acyl carrier protein: acpP (EAMY_1475), EAMY_0796, EAMY_1595.

Modules complete in this genome:
- Kanosamine biosynthesis, glucose-6P => kanosamine (M00877)
